AGORA2 Streptococcus pneumoniae GA47597: Lysine metabolism
Organism: Streptococcus pneumoniae GA47597
8 reactions and 7 genes.

reaction | equation | compartment | EC | gene rule | PMID
4-hydroxy-tetrahydrodipicolinate synthase | L-Aspartate 4-semialdehyde + Pyruvate <=> 4-hydroxy-tetrahydrodipicolinate + H2O + H+ | cytosol | - | 760842.3.905.peg | -
4-hydroxy-tetrahydrodipicolinate reductase | 4-hydroxy-tetrahydrodipicolinate + H+ + NADH <=> H2O + NAD+ + 2,3,4,5-Tetrahydrodipicolinate | cytosol | - | 760842.3.1473.peg | -
L,L-diaminopimelate aminotransferase (irreversible) | L-glutamate + H2O + H+ + 2,3,4,5-Tetrahydrodipicolinate => LL-2,6-Diaminoheptanedioate + 2-Oxoglutarate | cytosol | - | 760842.3.1981.peg | -
Acetyl-L,L-diaminopimelate aminotransferase | 2-Oxoglutarate + N6-Acetyl-LL-2,6-diaminoheptanedioate <=> N Acetyl L 2 amino 6 oxopimelate + L-glutamate | cytosol | 2.6.1.- | 760842.3.1980.peg | -
2,3,4,5-Tetrahydrodipicolinate conversion to L-2-Amino-6-oxopimelate (spontaneous) | H2O + H+ + 2,3,4,5-Tetrahydrodipicolinate => L-2-Amino-6-oxopimelate | cytosol | - | - | -
N-acetyl-L,L-diaminopimelate deacetylase irreversible | H2O + N6-Acetyl-LL-2,6-diaminoheptanedioate => LL-2,6-Diaminoheptanedioate + Acetate | cytosol | - | CN37_RS12995 | -
diaminopimelate decarboxylase | meso-2,6-Diaminoheptanedioate + H+ => CO2 + L-lysine | cytosol | 4.1.1.20 | CN37_RS12220 | -
lysine decarboxylase | H+ + L-lysine => 1,5-Diaminopentane + CO2 | cytosol | 4.1.1.18 | CN37_RS07100 | -